A KEGG organism pathway
Organism: Cellulomonas sp. C5510 (Prokaryotes > Bacteria > Actinomycetota > Cellulomonas)
Projected from a reference pathway through KEGG orthologs, so not all of it need apply to this organism.

[Reactions]
Palmitoyl-CoA => trans-Hexadec-2-enoyl-CoA. Palmitoyl-CoA + FAD <=> trans-Hexadec-2-enoyl-CoA + FADH2 (R01279, EC 1.3.3.6). Catalysed by acyl-CoA oxidase: K5O09_15935.
Tetradecanoyl-CoA => trans-Tetradec-2-enoyl-CoA. Tetradecanoyl-CoA + FAD <=> trans-Tetradec-2-enoyl-CoA + FADH2 (R03990, EC 1.3.3.6). Catalysed by acyl-CoA oxidase: K5O09_15935.
Lauroyl-CoA => 2-trans-Dodecenoyl-CoA. Lauroyl-CoA + FAD <=> 2-trans-Dodecenoyl-CoA + FADH2 (R03857, EC 1.3.3.6). Catalysed by acyl-CoA oxidase: K5O09_15935.
Decanoyl-CoA => trans-Dec-2-enoyl-CoA. Decanoyl-CoA + FAD <=> trans-Dec-2-enoyl-CoA + FADH2 (R04754, EC 1.3.3.6). Catalysed by acyl-CoA oxidase: K5O09_15935.
Octanoyl-CoA => trans-Oct-2-enoyl-CoA. Octanoyl-CoA + FAD <=> trans-Oct-2-enoyl-CoA + FADH2 (R03777, EC 1.3.3.6). Catalysed by acyl-CoA oxidase: K5O09_15935.
Hexanoyl-CoA => trans-Hex-2-enoyl-CoA. Hexanoyl-CoA + FAD <=> trans-Hex-2-enoyl-CoA + FADH2 (R04751, EC 1.3.3.6). Catalysed by acyl-CoA oxidase: K5O09_15935.
3-Oxohexanoyl-CoA <=> Butanoyl-CoA + Acetyl-CoA. Acetyl-CoA + Butanoyl-CoA <=> CoA + 3-Oxohexanoyl-CoA (R01177, EC 2.3.1.9). Catalysed by acetyl-CoA C-acetyltransferase: K5O09_15945.
Butanoyl-CoA => Crotonoyl-CoA. Butanoyl-CoA + FAD <=> FADH2 + Crotonoyl-CoA (R01175, EC 1.3.3.6). Catalysed by acyl-CoA oxidase: K5O09_15935.
Acetoacetyl-CoA <=> Acetyl-CoA. 2 Acetyl-CoA <=> CoA + Acetoacetyl-CoA (R00238, EC 2.3.1.9). Catalysed by acetyl-CoA C-acetyltransferase: K5O09_15945.
Hexadecanoic acid <=> Palmitoyl-CoA. ATP + Hexadecanoic acid + CoA <=> AMP + Palmitoyl-CoA + Diphosphate (R01280, EC 6.2.1.3). Catalysed by long-chain-fatty-acid---CoA ligase: K5O09_06615, K5O09_08540, K5O09_11475, K5O09_15075.
Primary alcohol <=> Aldehyde. Primary alcohol + NAD+ <=> Aldehyde + NADH + H+ (R00623, EC 1.1.1.1). Catalysed by acetaldehyde dehydrogenase / alcohol dehydrogenase: adhE (K5O09_04650); alcohol dehydrogenase, propanol-preferring: K5O09_07735, adhP (K5O09_13615), K5O09_13790.
Oxidized rubredoxin => Reduced rubredoxin. 2 Reduced rubredoxin + NAD+ + H+ <=> 2 Oxidized rubredoxin + NADH (R02000, EC 1.18.1.3). Catalysed by 3-phenylpropionate/trans-cinnamate dioxygenase ferredoxin reductase component: K5O09_12480, K5O09_14370.

This pathway is Fatty acid degradation - Cellulomonas sp. C5510.
KEGG pathway celc00071
Class: Metabolism > Lipid metabolism

[Modules complete in this genome]
beta-Oxidation, acyl-CoA synthesis (M00086)
